Generated from BioCyc Pathway/Genome Database (SystemsBioinformatics/pub-data): L-histidine biosynthesis
Organism: Pseudomonas putida KT2440
9 reactions and 10 genes.
The model file names no subsystems; reactions are grouped by the subsystem or pathway that their identifiers have in BiGG, VMH, KEGG or MetaCyc, so a group may be only a fragment of its pathway.

reaction | equation | compartment | EC | gene rule | PMID
HISTPRATPHYD-RXN: Phosphoribosyl-ATP pyrophosphohydrolase | 1-(5-phospho-beta-D-ribosyl)-ATP + H2O <-> 1-(5-phospho-beta-D-ribosyl)-AMP + diphosphate + 2 H+ | CCO-CYTOSOL | 3.6.1.31 | PP_5015 | -
HISTCYCLOHYD-RXN: 1-(5-phospho-D-ribosyl)-AMP 1,6-hydrolase | 1-(5-phospho-beta-D-ribosyl)-AMP + H2O <-> 1-(5-phospho-beta-D-ribosyl)-5-[(5-phosphoribosylamino)methylideneamino]imidazole-4-carboxamide | CCO-CYTOSOL | 3.5.4.19 | PP_5014 | -
PRIBFAICARPISOM-RXN: N-(5'-Phospho-D-ribosylformimino)-5-amino-1- | 1-(5-phospho-beta-D-ribosyl)-5-[(5-phosphoribosylamino)methylideneamino]imidazole-4-carboxamide <-> phosphoribulosylformimino-AICAR-phosphate | CCO-CYTOSOL | 5.3.1.16 | PP_0292 | -
GLUTAMIDOTRANS-RXN: Imidazole-glycerol-3-phosphate synthase | phosphoribulosylformimino-AICAR-phosphate + L-glutamine -> D-erythro-imidazole-glycerol-phosphate + 5-amino-1-(5-phospho-D-ribosyl)imidazole-4-carboxamide + H+ + L-glutamate | CCO-CYTOSOL | 4.3.2.- | (PP_0293) or (PP_0290) | -
IMIDPHOSDEHYD-RXN: D-erythro-1-(Imidazol-4-yl)glycerol 3-phosphate hydro-lyase | D-erythro-imidazole-glycerol-phosphate <-> imidazole acetol-phosphate + H2O | CCO-CYTOSOL | 4.2.1.19 | PP_0289 | -
HISTAMINOTRANS-RXN: 5-Amino-2-oxopentanoate:2-oxoglutarate aminotransferase | L-histidinol phosphate + 2-oxoglutarate <-> imidazole acetol-phosphate + L-glutamate | CCO-CYTOSOL | 2.6.1.9 | PP_0967 | -
HISTOLDEHYD-RXN: L-Histidinol:NAD+ oxidoreductase | histidinol + NAD+ <-> histidinal + NADH + H+ | CCO-CYTOSOL | - | PP_0966 | -
HISTALDEHYD-RXN: L-Histidinal:NAD+ oxidoreductase | histidinal + NAD+ + H2O -> L-histidine + NADH + 2 H+ | CCO-CYTOSOL | - | PP_0966 | -
ATPPHOSPHORIBOSYLTRANS-RXN: 1-(5-Phospho-D-ribosyl)-ATP:pyrophosphate phosphoribosyl-transferase | 1-(5-phospho-beta-D-ribosyl)-ATP + diphosphate <-> 5-phospho-alpha-D-ribose 1-diphosphate + ATP + H+ | CCO-CYTOSOL | 2.4.2.17 | (PP_4890) or (PP_0965) | -